One subsystem of output (mishakula-group/BioEMMA_article), a genome-scale metabolic model of an organism or community that the file does not name: 5 reactions and 2 genes.

reaction | equation | compartment | EC | gene rule | PMID
alpha,alpha-Trehalose-6-phosphate phosphoglucohydrolase | H2O + Trehalose 6-phosphate -> D-Glucose + D-glucose-6-phosphate | cytosol | 3.2.1.93 | GJPNBCKF_02802 | -
ATP:D-glucose 6-phosphotransferase | D-Glucose + ATP -> H+ + ADP + D-glucose-6-phosphate | cytosol | 2.7.1.1, 2.7.1.2 | GJPNBCKF_01114 | -
R06113 | H2O + Trehalose 6-phosphate -> beta-D-Glucose + beta-D-Glucose 6-phosphate | cytosol | 3.2.1.93 | GJPNBCKF_02802 | -
ATP:beta-D-glucose 6-phosphotransferase | beta-D-Glucose + ATP -> H+ + ADP + beta-D-Glucose 6-phosphate | cytosol | 2.7.1.1, 2.7.1.2 | GJPNBCKF_01114 | -
ATP:alpha-D-glucose 6-phosphotransferase | ATP + ALPHA-D-GLUCOSE -> H+ + ADP + 6-O-phosphonato-alpha-D-glucopyranose | cytosol | 2.7.1.1, 2.7.1.2 | GJPNBCKF_01114 | -

Genes: GJPNBCKF_01114, GJPNBCKF_02802

Subsystem: trehalose degradation I (low osmolarity)